Bile acid metabolism in Streptococcus salivarius M18
Subsystem of AGORA2 Streptococcus salivarius M18, a genome-scale metabolic model of Streptococcus salivarius M18, version 2.01. It holds 3 reactions and 5 genes.

reaction | equation | compartment | EC | gene rule | PMID
DHOCEHL: 7alpha,12alpha-dihydroxy-3-oxochol-4-enoate hydro-lyase | 7alpha,12alpha-Dihydroxy-3-oxochol-4-enoate ⇌ H2O + 12alpha-Hydroxy-3-oxochola-4,6-dienoate | cytosol | - | WP_002886048.1 | -
GDCABSHe: Glycodeoxycholate hydrolysis by bile salt hydrolase (EC 3.5.1.24) | Glycodeoxycholic Acid + H2O → deoxycholic acid + Glycine + H+ | extracellular space | - | SSALIVM18_RS10890 or WP_004182550.1 or SSALIVM18_RS05215 or WP_004182764.1 | -
TDCABSHe: Taurodeoxycholate hydrolysis by bile salt hydrolase (EC 3.5.1.24) | H2O + Taurodeoxycholic acid → deoxycholic acid + Taurine | extracellular space | - | WP_004182764.1 or WP_004182550.1 or SSALIVM18_RS10890 or SSALIVM18_RS05215 | -